Riboflavin metabolism in Pseudomonas fluorescens F113
Subsystem of Path2Models BMID000000141042, a genome-scale metabolic model of Pseudomonas fluorescens F113. It holds 13 reactions and 21 genes.
The model assigns no subsystems; reactions are grouped by the KEGG pathway of their KEGG reaction, so a group may be only a fragment of its pathway. Arrows are two-way because the pipeline did not curate directions.

1. ATP:FMN adenylyltransferase (MNXR55426_i), EC 2.7.7.2
   H(+) + ATP + flavin mononucleotide <=> diphosphate(3-) + FAD  (intracellular)
   Genes: PSF113_5042 or MetaCyc_GJXA_5075_MONOMER

2. GTP 7,8-8,9-dihydrolase (diphosphate-forming) (MNXR2835_i), EC 3.5.4.25
   3 H2O + GTP <=> 2 H(+) + diphosphate(3-) + formate + 2,5-diamino-4-hydroxy-6-(5-phosphonatoribosylamino)pyrimidine(3-)  (intracellular)
   Genes: PSF113_2596 or PSF113_5232 or PSF113_5238 or MetaCyc_GJXA_2616_MONOMER

3. 2,5-Diamino-6-hydroxy-4-(5-phosphoribosylamino)-pyrimidine 2-aminohydrolase (MNXR1583_i), EC 3.5.4.26
   H(+) + H2O + 2,5-diamino-4-hydroxy-6-(5-phosphonatoribosylamino)pyrimidine(3-) <=> NH4(+) + 5-amino-6-(5-phospho-D-ribosylamino)uracil  (intracellular)
   Genes: PSF113_5240 or MetaCyc_GJXA_5274_MONOMER

4. 5-amino-6-(5-phosphoribitylamino)uracil:NADP+ 1'-oxidoreductase (MNXR745_i), EC 1.1.1.193
   H(+) + 5-amino-6-(5-phospho-D-ribosylamino)uracil + NADPH <=> 5-amino-6-(5-phospho-D-ribitylamino)uracil + NADP(+)  (intracellular)
   Genes: PSF113_5240 or MetaCyc_GJXA_5274_MONOMER

5. R07280 (MNXR4352_i), EC 3.1.3.-
   5-amino-6-(D-ribitylamino)uracil + phosphate <=> 5-amino-6-(5-phospho-D-ribitylamino)uracil + H2O  (intracellular)

6. FMNH2:NADP+ oxidoreductase (MNXR55424_i), EC 1.5.1.-, 1.5.1.29, 1.5.1.38, 1.5.1.39
   2 H(+) + flavin mononucleotide + NADPH <=> FMNH2 + NADP(+)  (intracellular)
   Genes: PSF113_3027 or PSF113_5634 or MetaCyc_GJXA_3049_MONOMER or MetaCyc_GJXA_3618_MONOMER or MetaCyc_GJXA_3654_MONOMER

7. R09083 (MNXR18583_i), EC 1.14.99.40
   5,6-dimethylbenzimidazole + H2O + D-erythrose 4-phosphate(2-) <=> FMNH2 + dioxygen  (intracellular)
   Genes: PSF113_4408

8. FMNH2:NAD+ oxidoreductase (MNXR55427_i), EC 1.5.1.-, 1.5.1.29, 1.5.1.39, 1.5.1.41, 1.5.1.42
   2 H(+) + NADH(2-) + flavin mononucleotide <=> FMNH2 + NAD(+)  (intracellular)
   Genes: PSF113_3027 or PSF113_5634 or MetaCyc_GJXA_2611_MONOMER or MetaCyc_GJXA_2621_MONOMER or MetaCyc_GJXA_3829_MONOMER

9. D-ribulose 5-phosphate formate-lyase (L-3,4-dihydroxybutan-2-one 4-phosphate-forming) (MNXR55201_i), EC 4.1.99.12
   H(+) + 1-deoxy-L-glycero-tetrulose 4-phosphate + formate <=> D-ribulose 5-phosphate(2-)  (intracellular)
   Genes: PSF113_2596 or PSF113_5238 or MetaCyc_GJXA_2616_MONOMER

10. ATP:riboflavin 5'-phosphotransferase (MNXR55877_i), EC 2.7.1.26
   H(+) + flavin mononucleotide + ADP <=> riboflavin + ATP  (intracellular)
   Genes: PSF113_5042 or MetaCyc_GJXA_5075_MONOMER

11. 6,7-Dimethyl-8-(1-D-ribityl)lumazine:6,7-dimethyl-8-(1-D-ribityl)lumazine 2,3-butanediyltransferase (MNXR4584_i), EC 2.5.1.9
   H(+) + riboflavin + 5-amino-6-(D-ribitylamino)uracil <=> H(+) + 2 6,7-dimethyl-8-(1-D-ribityl)lumazine  (intracellular)
   Genes: PSF113_5239 or MetaCyc_GJXA_4512_MONOMER

12. 5-amino-6-(D-ribitylamino)uracil butanedionetransferase (MNXR55878_i), EC 2.5.1.78, 2.5.1.9
   H(+) + 6,7-dimethyl-8-(1-D-ribityl)lumazine + 2 H2O + phosphate <=> H(+) + 1-deoxy-L-glycero-tetrulose 4-phosphate + 5-amino-6-(D-ribitylamino)uracil  (intracellular)
   Genes: PSF113_4482 or PSF113_5237 or MetaCyc_GJXA_4512_MONOMER

13. CTP:riboflavin 5'-phosphotransferase (MNXR57281_i), EC 2.7.1.161
   H(+) + CDP + flavin mononucleotide <=> riboflavin + CTP(3-)  (intracellular)
   Genes: PSF113_5042